A KEGG organism pathway
Organism: Mangifera indica (mango) (Eukaryotes > Plants > Eudicots > Sumac family) (part 4 of 14)
The steps and any description are KEGG's general ones. This genome's genes are matched to them by orthology.

Reaction sequence 24
5) New starting compound: CDP <=> dCDP. dCDP + Thioredoxin disulfide + H2O <=> Thioredoxin + CDP (R02024, EC 1.17.4.1). Catalysed by ribonucleoside-diphosphate reductase subunit M1: 123198525, 123211731; ribonucleoside-diphosphate reductase subunit M2: 123192521, 123210301, 123227986.
6) dCDP <=> dCTP. ATP + dCDP <=> ADP + dCTP (R02326, EC 2.7.4.6). Catalysed by nucleoside-diphosphate kinase: 123204616, 123211236, 123215415, 123223936.
7) New starting compound: UDP <=> dUDP. dUDP + Thioredoxin disulfide + H2O <=> Thioredoxin + UDP (R02018, EC 1.17.4.1). Catalysed by ribonucleoside-diphosphate reductase subunit M1: 123198525, 123211731; ribonucleoside-diphosphate reductase subunit M2: 123192521, 123210301, 123227986.
8) dUDP <=> dUTP. ATP + dUDP <=> ADP + dUTP (R02331, EC 2.7.4.6). Catalysed by nucleoside-diphosphate kinase: 123204616, 123211236, 123215415, 123223936.

Reaction sequence 25
1) Oxaloacetate + Acetyl-CoA <=> Citrate. Citrate + CoA <=> Acetyl-CoA + H2O + Oxaloacetate (R00351, EC 2.3.3.1). Catalysed by citrate synthase: 123195551, 123195945.
2) Citrate <=> Isocitrate. Citrate <=> cis-Aconitate + H2O (R01325, EC 4.2.1.3). Catalysed by aconitate hydratase: 123196109, 123199370, 123202036, 123222890, 123225100. Then: Isocitrate <=> cis-Aconitate + H2O (R01900, EC 4.2.1.3). Catalysed by aconitate hydratase: 123196109, 123199370, 123202036, 123222890, 123225100. Alternatively: Citrate <=> Isocitrate (R01324, EC 4.2.1.3). Catalysed by aconitate hydratase: 123196109, 123199370, 123202036, 123222890, 123225100.
3) Isocitrate <=> 2-Oxoglutarate. Isocitrate + NADP+ <=> Oxalosuccinate + NADPH + H+ (R01899, EC 1.1.1.42). Catalysed by isocitrate dehydrogenase: 123196379, 123197283, 123197920, 123222449. Then: Oxalosuccinate <=> 2-Oxoglutarate + CO2 (R00268, EC 1.1.1.42). Catalysed by isocitrate dehydrogenase: 123196379, 123197283, 123197920, 123222449. Alternatively: Isocitrate + NADP+ <=> 2-Oxoglutarate + CO2 + NADPH + H+ (R00267, EC 1.1.1.42). Catalysed by isocitrate dehydrogenase: 123196379, 123197283, 123197920, 123222449. Alternatively: Isocitrate + NAD+ <=> 2-Oxoglutarate + CO2 + NADH + H+ (R00709, EC 1.1.1.41). Catalysed by isocitrate dehydrogenase (NAD+): 123192420, 123193933, 123199409, 123201897.

Reaction sequence 26
1) D-Fructose 6-phosphate <=> D-Mannose 6-phosphate. D-Mannose 6-phosphate <=> D-Fructose 6-phosphate (R00772, EC 5.3.1.8). Catalysed by mannose-6-phosphate isomerase: 123198431, 123214184, 123225842.
2) D-Mannose 6-phosphate <=> D-Mannose 1-phosphate (R01818, EC 5.4.2.8). Catalysed by phosphomannomutase: 123207202, 123222384, 123224303.
3) D-Mannose 1-phosphate <=> GDP-mannose. GTP + D-Mannose 1-phosphate <=> Diphosphate + GDP-mannose (R00885, EC 2.7.7.13). Catalysed by mannose-1-phosphate guanylyltransferase: 123193649, 123210397, 123224255, 123227558.
4) GDP-mannose <=> GDP-L-galactose (R00889, EC 5.1.3.18). Catalysed by GDP-D-mannose 3', 5'-epimerase: 123209084, 123221942.
5) GDP-L-galactose <=> beta-L-Galactose 1-phosphate. GDP-L-galactose + D-Mannose 1-phosphate <=> beta-L-Galactose 1-phosphate + GDP-mannose (R07678, EC 2.7.7.69). Catalysed by GDP-L-galactose phosphorylase: 123197996, 123218811, 123222433.
6) beta-L-Galactose 1-phosphate <=> L-Galactose. beta-L-Galactose 1-phosphate + H2O <=> L-Galactose + Orthophosphate (R07674, EC 3.1.3.93). Catalysed by inositol-phosphate phosphatase / L-galactose 1-phosphate phosphatase: 123219581; inositol-phosphate phosphatase / L-galactose 1-phosphate phosphatase / histidinol-phosphatase: 123213625.
7) L-Galactose <=> L-Galactono-1,4-lactone. L-Galactose + NAD+ <=> L-Galactono-1,4-lactone + NADH + H+ (R07675, EC 1.1.1.316). Catalysed by L-galactose dehydrogenase: 123214637, 123227460.
8) L-Galactono-1,4-lactone <=> Ascorbate. L-Galactono-1,4-lactone + 2 Ferricytochrome c <=> Ascorbate + 2 Ferrocytochrome c + 2 H+ (R00640, EC 1.3.2.3). Catalysed by L-galactono-1,4-lactone dehydrogenase: 123217160.

Reaction sequence 27
1) Geranylgeranyl diphosphate <=> ent-Copalyl diphosphate (R02068, EC 5.5.1.13). Catalysed by ent-copalyl diphosphate synthase: 123211143, 123223998.
2) ent-Copalyl diphosphate <=> ent-Kaurene. ent-Copalyl diphosphate <=> ent-Kaurene + Diphosphate (R05092, EC 4.2.3.19). Catalysed by ent-kaurene synthase: 123197853.
3) ent-Kaurene <=> Kaur-16-en-18-ol. ent-Kaurene + [Reduced NADPH---hemoprotein reductase] + Oxygen <=> Kaur-16-en-18-ol + [Oxidized NADPH---hemoprotein reductase] + H2O (R06291, EC 1.14.14.86). Catalysed by ent-kaurene oxidase: 123229342.
4) Kaur-16-en-18-ol <=> Kaur-16-en-18-al. Kaur-16-en-18-ol + [Reduced NADPH---hemoprotein reductase] + Oxygen <=> Kaur-16-en-18-al + [Oxidized NADPH---hemoprotein reductase] + 2 H2O (R06292, EC 1.14.14.86). Catalysed by ent-kaurene oxidase: 123229342.
5) Kaur-16-en-18-al <=> Kaur-16-en-18-oic acid. Kaur-16-en-18-al + [Reduced NADPH---hemoprotein reductase] + Oxygen <=> Kaur-16-en-18-oic acid + [Oxidized NADPH---hemoprotein reductase] + H2O (R06293, EC 1.14.14.86). Catalysed by ent-kaurene oxidase: 123229342.
6) Kaur-16-en-18-oic acid <=> ent-7alpha-Hydroxykaur-16-en-19-oic acid. Kaur-16-en-18-oic acid + [Reduced NADPH---hemoprotein reductase] + Oxygen <=> ent-7alpha-Hydroxykaur-16-en-19-oic acid + [Oxidized NADPH---hemoprotein reductase] + H2O (R06294, EC 1.14.14.107). Catalysed by ent-kaurenoic acid monooxygenase: 123208728, 123209742, 123210303, 123216284, 123222953.
7) ent-7alpha-Hydroxykaur-16-en-19-oic acid <=> Gibberellin A12 aldehyde. ent-7alpha-Hydroxykaur-16-en-19-oic acid + [Reduced NADPH---hemoprotein reductase] + Oxygen <=> Gibberellin A12 aldehyde + [Oxidized NADPH---hemoprotein reductase] + 2 H2O (R06295, EC 1.14.14.107). Catalysed by ent-kaurenoic acid monooxygenase: 123208728, 123209742, 123210303, 123216284, 123222953.
8) Gibberellin A12 aldehyde <=> Gibberellin A12. Gibberellin A12 aldehyde + [Reduced NADPH---hemoprotein reductase] + Oxygen <=> Gibberellin A12 + [Oxidized NADPH---hemoprotein reductase] + H2O (R06297, EC 1.14.14.107). Catalysed by ent-kaurenoic acid monooxygenase: 123208728, 123209742, 123210303, 123216284, 123222953.

Reaction sequence 28
1) Gibberellin A12 <=> Gibberellin A15 open lactone. Gibberellin A12 + 2-Oxoglutarate + Oxygen <=> Gibberellin A15 open lactone + Succinate + CO2 (R06322, EC 1.14.11.12). Catalysed by gibberellin-44 dioxygenase: 123197586, 123199771, 123216210, 123221874, 123224435, 123225381.
2) Gibberellin A15 open lactone <=> Gibberellin A24. Gibberellin A15 open lactone + 2-Oxoglutarate + Oxygen <=> Gibberellin A24 + Succinate + CO2 + H2O (R06323, EC 1.14.11.12). Catalysed by gibberellin-44 dioxygenase: 123197586, 123199771, 123216210, 123221874, 123224435, 123225381.
3) Gibberellin A24 <=> Gibberellin A9. Gibberellin A24 <=> Gibberellin A9 + CO2 (R06326, EC 1.14.11.12). Catalysed by gibberellin-44 dioxygenase: 123197586, 123199771, 123216210, 123221874, 123224435, 123225381.
4) Gibberellin A9 <=> Gibberellin A4. Gibberellin A9 + 2-Oxoglutarate + Oxygen <=> Gibberellin A4 + Succinate + CO2 (R06336, EC 1.14.11.15). Catalysed by gibberellin 3beta-dioxygenase: 123193823, 123201097, 123210908, 123212332, 123218568, 123218960.
5) New starting compound: Gibberellin A53 <=> Gibberellin A44 diacid. Gibberellin A53 + 2-Oxoglutarate + Oxygen <=> Gibberellin A44 diacid + Succinate + CO2 (R05097, EC 1.14.11.12). Catalysed by gibberellin-44 dioxygenase: 123197586, 123199771, 123216210, 123221874, 123224435, 123225381.
6) Gibberellin A44 diacid <=> Gibberellin A19. Gibberellin A44 diacid + 2-Oxoglutarate + Oxygen <=> Gibberellin A19 + Succinate + CO2 + H2O (R03806, EC 1.14.11.12). Catalysed by gibberellin-44 dioxygenase: 123197586, 123199771, 123216210, 123221874, 123224435, 123225381.
7) Gibberellin A19 <=> Gibberellin A20. Gibberellin A19 + 2 2-Oxoglutarate + 2 Oxygen <=> Gibberellin A20 + 3 CO2 + 2 Succinate + H2O (R03807, EC 1.14.11.12). Catalysed by gibberellin-44 dioxygenase: 123197586, 123199771, 123216210, 123221874, 123224435, 123225381.
8) Gibberellin A20 <=> Gibberellin A1. Gibberellin A20 + 2-Oxoglutarate + Oxygen <=> Gibberellin A1 + Succinate + CO2 (R03009, EC 1.14.11.15). Catalysed by gibberellin 3beta-dioxygenase: 123193823, 123201097, 123210908, 123212332, 123218568, 123218960.

Reaction sequence 29
1) Phosphoenolpyruvate + D-Erythrose 4-phosphate <=> 2-Dehydro-3-deoxy-D-arabino-heptonate 7-phosphate. Phosphoenolpyruvate + D-Erythrose 4-phosphate + H2O <=> 2-Dehydro-3-deoxy-D-arabino-heptonate 7-phosphate + Orthophosphate (R01826, EC 2.5.1.54). Catalysed by 3-deoxy-7-phosphoheptulonate synthase: 123202727, 123205490, 123227459, 123228048, 123228803.
2) 2-Dehydro-3-deoxy-D-arabino-heptonate 7-phosphate <=> 3-Dehydroquinate. 2-Dehydro-3-deoxy-D-arabino-heptonate 7-phosphate <=> 3-Dehydroquinate + Orthophosphate (R03083, EC 4.2.3.4). Catalysed by 3-dehydroquinate synthase: 123215320.
3) 3-Dehydroquinate <=> 3-Dehydroshikimate. 3-Dehydroquinate <=> 3-Dehydroshikimate + H2O (R03084, EC 4.2.1.10). Catalysed by 3-dehydroquinate dehydratase / shikimate dehydrogenase: 123200829, 123211171, 123215655, 123220257, 123221043, 123221247.
4) 3-Dehydroshikimate <=> Shikimate. Shikimate + NADP+ <=> 3-Dehydroshikimate + NADPH + H+ (R02413, EC 1.1.1.25). Catalysed by 3-dehydroquinate dehydratase / shikimate dehydrogenase: 123200829, 123211171, 123215655, 123220257, 123221043, 123221247.
5) Shikimate <=> Shikimate 3-phosphate. ATP + Shikimate <=> ADP + Shikimate 3-phosphate (R02412, EC 2.7.1.71). Catalysed by shikimate kinase: 123199068, 123202729, 123205413, 123208310, 123230136.
6) Shikimate 3-phosphate <=> 5-O-(1-Carboxyvinyl)-3-phosphoshikimate. Phosphoenolpyruvate + Shikimate 3-phosphate <=> Orthophosphate + 5-O-(1-Carboxyvinyl)-3-phosphoshikimate (R03460, EC 2.5.1.19). Catalysed by 3-phosphoshikimate 1-carboxyvinyltransferase: 123216564, 123224168.
7) 5-O-(1-Carboxyvinyl)-3-phosphoshikimate <=> Chorismate. 5-O-(1-Carboxyvinyl)-3-phosphoshikimate <=> Chorismate + Orthophosphate (R01714, EC 4.2.3.5). Catalysed by chorismate synthase: 123192238, 123226987.

Reaction sequence 30 (genes listed for only part of it)
1) Campesterol <=> 22alpha-Hydroxy-campesterol. Campesterol + Oxygen + [Reduced NADPH---hemoprotein reductase] <=> 22alpha-Hydroxy-campesterol + [Oxidized NADPH---hemoprotein reductase] + H2O (R07445, EC 1.14.14.178). Catalysed by steroid 22S-hydroxylase: 123199643, 123199686, 123214950; steroid 22S-hydroxylase: 123195983, 123216538, 123222469.
2) 22alpha-Hydroxy-campesterol <=> (22S)-22-Hydroxycampest-4-en-3-one. 22alpha-Hydroxy-campesterol + [Reduced NADPH---hemoprotein reductase] + Oxygen <=> (22S)-22-Hydroxycampest-4-en-3-one + [Oxidized NADPH---hemoprotein reductase] + 2 H2O (R07446, EC 1.14.19.79). Catalysed by 3beta,22alpha-dihydroxysteroid 3-dehydrogenase: 123192846, 123227420.
3) (22S)-22-Hydroxycampest-4-en-3-one <=> 22alpha-Hydroxy-5alpha-campestan-3-one. (22S)-22-Hydroxycampest-4-en-3-one + NADPH + H+ <=> 22alpha-Hydroxy-5alpha-campestan-3-one + NADP+ (R07447, EC 1.3.1.22). Catalysed by steroid 5-alpha-reductase: 123192634.
4) 22alpha-Hydroxy-5alpha-campestan-3-one <=> 3-Dehydro-6-deoxoteasterone. 22alpha-Hydroxy-5alpha-campestan-3-one + [Reduced NADPH---hemoprotein reductase] + Oxygen <=> 3-Dehydro-6-deoxoteasterone + [Oxidized NADPH---hemoprotein reductase] + H2O (R07791, EC 1.14.14.147). Catalysed by 3-epi-6-deoxocathasterone 23-monooxygenase: 123198912, 123219819; 3-epi-6-deoxocathasterone 23-monooxygenase: 123205796, 123219507.
5) 3-Dehydro-6-deoxoteasterone <=> 6-Deoxotyphasterol. Reaction R07473. No gene is listed for this step.
6) 6-Deoxotyphasterol <=> 6-Deoxocastasterone. 6-Deoxotyphasterol + NADPH + H+ + Oxygen <=> 6-Deoxocastasterone + NADP+ + H2O (R07474, EC 1.14.-.-). Catalysed by typhasterol/6-deoxotyphasterol 2alpha-hydroxylase: 123212172.
7) 6-Deoxocastasterone <=> 6alpha-Hydroxycastasterone. 6-Deoxocastasterone + Oxygen + [Reduced NADPH---hemoprotein reductase] <=> 6alpha-Hydroxycastasterone + H2O + [Oxidized NADPH---hemoprotein reductase] (R07450, EC 1.14.14.179). Catalysed by brassinosteroid 6-oxygenase: 123198264, 123213958, 123216775, 123226215.
8) 6alpha-Hydroxycastasterone <=> Castasterone. 6alpha-Hydroxycastasterone + Oxygen + [Reduced NADPH---hemoprotein reductase] <=> Castasterone + 2 H2O + [Oxidized NADPH---hemoprotein reductase] (R07451, EC 1.14.14.179). Catalysed by brassinosteroid 6-oxygenase: 123198264, 123213958, 123216775, 123226215.

Reaction sequence 31
1) Acetyl-CoA <=> Acetoacetyl-CoA. Reaction R00238 (123216866, 123219467, 123223131, 123215484, 123220748), as in step 28 of reaction sequence 2.
2) Acetoacetyl-CoA + Acetyl-CoA <=> (S)-3-Hydroxy-3-methylglutaryl-CoA. (S)-3-Hydroxy-3-methylglutaryl-CoA + CoA <=> Acetyl-CoA + H2O + Acetoacetyl-CoA (R01978, EC 2.3.3.10). Catalysed by hydroxymethylglutaryl-CoA synthase: 123204611, 123209966.
3) (S)-3-Hydroxy-3-methylglutaryl-CoA <=> (R)-Mevalonate. (R)-Mevalonate + CoA + 2 NADP+ <=> (S)-3-Hydroxy-3-methylglutaryl-CoA + 2 NADPH + 2 H+ (R02082, EC 1.1.1.34). Catalysed by hydroxymethylglutaryl-CoA reductase (NADPH): 123199305, 123203268, 123213049, 123229190.
4) (R)-Mevalonate <=> (R)-5-Phosphomevalonate. ATP + (R)-Mevalonate <=> ADP + (R)-5-Phosphomevalonate (R02245, EC 2.7.1.36). Catalysed by mevalonate kinase: 123197506, 123221641.
5) (R)-5-Phosphomevalonate <=> (R)-5-Diphosphomevalonate. ATP + (R)-5-Phosphomevalonate <=> ADP + (R)-5-Diphosphomevalonate (R03245, EC 2.7.4.2). Catalysed by phosphomevalonate kinase: 123196196.
6) (R)-5-Diphosphomevalonate <=> Isopentenyl diphosphate. ATP + (R)-5-Diphosphomevalonate <=> ADP + Orthophosphate + Isopentenyl diphosphate + CO2 (R01121, EC 4.1.1.33). Catalysed by diphosphomevalonate decarboxylase: 123193683, 123205993, 123230346.
7) Isopentenyl diphosphate <=> Dimethylallyl diphosphate. Reaction R01123 (123209208, 123220124), as in step 8 of reaction sequence 22.

Reaction sequence 32
1) Chorismate <=> Anthranilate. Chorismate + Ammonia <=> Anthranilate + Pyruvate + H2O (R00985, EC 4.1.3.27). Catalysed by anthranilate synthase component I: 123208416, 123227741, 123227742; anthranilate synthase component II: 123195019, 123228914. Alternatively: Chorismate + L-Glutamine <=> Anthranilate + Pyruvate + L-Glutamate (R00986, EC 4.1.3.27). Catalysed by anthranilate synthase component I: 123208416, 123227741, 123227742; anthranilate synthase component II: 123195019, 123228914.
2) Anthranilate <=> N-(5-Phospho-D-ribosyl)anthranilate. N-(5-Phospho-D-ribosyl)anthranilate + Diphosphate <=> Anthranilate + 5-Phospho-alpha-D-ribose 1-diphosphate (R01073, EC 2.4.2.18). Catalysed by anthranilate phosphoribosyltransferase: 123204138, 123211361.
3) N-(5-Phospho-D-ribosyl)anthranilate <=> 1-(2-Carboxyphenylamino)-1-deoxy-D-ribulose 5-phosphate (R03509, EC 5.3.1.24). Catalysed by phosphoribosylanthranilate isomerase: 123192199, 123227840.
4) 1-(2-Carboxyphenylamino)-1-deoxy-D-ribulose 5-phosphate <=> Indoleglycerol phosphate. 1-(2-Carboxyphenylamino)-1-deoxy-D-ribulose 5-phosphate <=> Indoleglycerol phosphate + CO2 + H2O (R03508, EC 4.1.1.48). Catalysed by indole-3-glycerol phosphate synthase: 123195488, 123216658.
5) Indoleglycerol phosphate <=> L-Tryptophan. L-Serine + Indoleglycerol phosphate <=> L-Tryptophan + D-Glyceraldehyde 3-phosphate + H2O (R02722, EC 4.2.1.20). Catalysed by tryptophan synthase alpha chain: 123211408, 123211410; tryptophan synthase beta chain: 123192740, 123202149; tryptophan synthase beta chain: 123224704.

Reaction sequence 33
1) L-Glutamate <=> N-Acetyl-L-glutamate. Acetyl-CoA + L-Glutamate <=> CoA + N-Acetyl-L-glutamate (R00259, EC 2.3.1.1). Catalysed by glutamate N-acetyltransferase / amino-acid N-acetyltransferase: 123202011; amino-acid N-acetyltransferase: 123198518, 123217235.
2) N-Acetyl-L-glutamate <=> N-Acetyl-L-glutamate 5-phosphate. ATP + N-Acetyl-L-glutamate <=> ADP + N-Acetyl-L-glutamate 5-phosphate (R02649, EC 2.7.2.8). Catalysed by acetylglutamate kinase: 123210549.
3) N-Acetyl-L-glutamate 5-phosphate <=> N-Acetyl-L-glutamate 5-semialdehyde. N-Acetyl-L-glutamate 5-semialdehyde + Orthophosphate + NADP+ <=> N-Acetyl-L-glutamate 5-phosphate + NADPH + H+ (R03443, EC 1.2.1.38). Catalysed by N-acetyl-gamma-glutamyl-phosphate reductase: 123214728, 123227440.
4) N-Acetyl-L-glutamate 5-semialdehyde <=> N-Acetylornithine. N-Acetylornithine + 2-Oxoglutarate <=> N-Acetyl-L-glutamate 5-semialdehyde + L-Glutamate (R02283, EC 2.6.1.11). Catalysed by acetylornithine aminotransferase: 123198129.
5) N-Acetylornithine <=> L-Ornithine. N-Acetylornithine + H2O <=> Acetate + L-Ornithine (R00669, EC 3.5.1.14, 3.5.1.16). Catalysed by acetylornithine deacetylase: 123196107, 123196419, 123224133; aminoacylase: 123203623, 123206126, 123213983. Alternatively: N-Acetylornithine + L-Glutamate <=> L-Ornithine + N-Acetyl-L-glutamate (R02282, EC 2.3.1.35). Catalysed by glutamate N-acetyltransferase / amino-acid N-acetyltransferase: 123202011.

Reaction sequence 34
1) Uracil <=> 5,6-Dihydrouracil. 5,6-Dihydrouracil + NADP+ <=> Uracil + NADPH + H+ (R00978, EC 1.3.1.2). Catalysed by dihydropyrimidine dehydrogenase (NADP+): 123195509, 123204472.
2) 5,6-Dihydrouracil <=> 3-Ureidopropionate. 5,6-Dihydrouracil + H2O <=> 3-Ureidopropionate (R02269, EC 3.5.2.2). Catalysed by dihydropyrimidinase: 123209383, 123209384.
3) 3-Ureidopropionate <=> beta-Alanine. 3-Ureidopropionate + H2O <=> beta-Alanine + CO2 + Ammonia (R00905, EC 3.5.1.6). Catalysed by beta-ureidopropionase: 123212763.
4) New starting compound: Thymine <=> (R)-5,6-Dihydrothymine. (R)-5,6-Dihydrothymine + NADP+ <=> Thymine + NADPH + H+ (R01415, EC 1.3.1.2). Catalysed by dihydropyrimidine dehydrogenase (NADP+): 123195509, 123204472.
5) (R)-5,6-Dihydrothymine <=> (R)-3-Ureidoisobutyrate. (R)-5,6-Dihydrothymine + H2O <=> (R)-3-Ureidoisobutyrate (R03055, EC 3.5.2.2). Catalysed by dihydropyrimidinase: 123209383, 123209384.
6) (R)-3-Ureidoisobutyrate <=> (R)-3-Amino-2-methylpropanoate. (R)-3-Ureidoisobutyrate + H2O <=> (R)-3-Amino-2-methylpropanoate + CO2 + Ammonia (R04666, EC 3.5.1.6). Catalysed by beta-ureidopropionase: 123212763.

Reaction sequence 35
1) Acetyl-CoA + Oxaloacetate <=> Citrate. Reaction R00351 (123195551, 123195945), as in step 1 of reaction sequence 25.
2) Citrate <=> cis-Aconitate. Reaction R01325 (123196109, 123199370, 123202036, 123222890, 123225100), as in step 2 of reaction sequence 25.
3) cis-Aconitate <=> Isocitrate. Reaction R01900 (123196109, 123199370, 123202036, 123222890, 123225100), as in step 2 of reaction sequence 25.
4) Isocitrate <=> Glyoxylate. Isocitrate <=> Succinate + Glyoxylate (R00479, EC 4.1.3.1). Catalysed by isocitrate/methylisocitrate lyase: 123196002, 123224113.
5) Acetyl-CoA + Glyoxylate <=> (S)-Malate. (S)-Malate + CoA <=> Acetyl-CoA + H2O + Glyoxylate (R00472, EC 2.3.3.9). Catalysed by malate synthase: 123211173.
6) (S)-Malate <=> Oxaloacetate. (S)-Malate + NAD+ <=> Oxaloacetate + NADH + H+ (R00342, EC 1.1.1.37). Catalysed by malate dehydrogenase: 123207842, 123212392, 123216028, 123221648; malate dehydrogenase: 123199042, 123199043, 123202175, 123204822, 123206167, 123206200, 123212036, 123214199, 123216735, 123217931.

Reaction sequence 36
1) Phosphoenolpyruvate <=> Oxaloacetate. Orthophosphate + Oxaloacetate <=> H2O + Phosphoenolpyruvate + CO2 (R00345, EC 4.1.1.31). Catalysed by phosphoenolpyruvate carboxylase: 123196822, 123201910, 123209371, 123216754.
2) Oxaloacetate <=> L-Aspartate. L-Aspartate + 2-Oxoglutarate <=> Oxaloacetate + L-Glutamate (R00355, EC 2.6.1.1). Catalysed by aspartate aminotransferase, chloroplastic: 123194583; aspartate aminotransferase, cytoplasmic: 123194656, 123194659, 123195032; aspartate aminotransferase, mitochondrial: 123195546, 123229740.
3) L-Aspartate <=> Oxaloacetate. Reaction R00355 (123194583, 123194656, 123194659, 123195032, 123195546, 123229740), as in step 2 of reaction sequence 36.
4) Oxaloacetate <=> (S)-Malate. Reaction R00342 (123207842, 123212392, 123216028, 123221648, 123199042, 123199043, 123202175, 123204822, 123206167, 123206200, 123212036, 123214199, 123216735, 123217931), as in step 6 of reaction sequence 35.
5) (S)-Malate <=> Pyruvate. (S)-Malate + NAD+ <=> Pyruvate + CO2 + NADH + H+ (R00214, EC 1.1.1.39). Catalysed by malate dehydrogenase (decarboxylating): 123215684, 123217445.
6) Pyruvate <=> L-Alanine. L-Alanine + 2-Oxoglutarate <=> Pyruvate + L-Glutamate (R00258, EC 2.6.1.2). Catalysed by alanine transaminase: 123211957, 123219413; glutamate--glyoxylate aminotransferase: 123214620, 123217376.
7) L-Alanine <=> Pyruvate. Reaction R00258 (123211957, 123219413, 123214620, 123217376), as in step 6 of reaction sequence 36.
8) Pyruvate <=> Phosphoenolpyruvate. ATP + Pyruvate + Orthophosphate <=> AMP + Phosphoenolpyruvate + Diphosphate (R00206, EC 2.7.9.1). Catalysed by pyruvate, orthophosphate dikinase: 123221300.

Reaction sequence 37
1) UDP <=> dUDP. Reaction R02018 (123198525, 123211731, 123192521, 123210301, 123227986), as in step 7 of reaction sequence 24.
2) dUDP <=> dUTP. Reaction R02331 (123204616, 123211236, 123215415, 123223936), as in step 8 of reaction sequence 24.
3) dUTP <=> dUMP. dUTP + H2O <=> dUMP + Diphosphate (R02100, EC 3.6.1.23). Catalysed by dUTP diphosphatase: 123229457.
4) dUMP <=> dTMP. dUMP + 5,10-Methylenetetrahydrofolate <=> Dihydrofolate + dTMP (R02101, EC 2.1.1.45). Catalysed by dihydrofolate reductase / thymidylate synthase: 123213144, 123227647, 123229278, 123229303.
5) dTMP <=> dTDP. ATP + dTMP <=> ADP + dTDP (R02094, EC 2.7.4.9). Catalysed by dTMP kinase: 123222775.
6) dTDP <=> dTTP. ATP + dTDP <=> ADP + dTTP (R02093, EC 2.7.4.6). Catalysed by nucleoside-diphosphate kinase: 123204616, 123211236, 123215415, 123223936.

Reaction sequence 38 (genes listed for only part of it)
1) Glycine + NAD+ <=> ADP-5-ethyl-4-methylthiazole-2-carboxylate. NAD+ + Glycine + [Protein]-L-cysteine <=> ADP-5-ethyl-4-methylthiazole-2-carboxylate + Nicotinamide + [Protein]-dehydroalanine + 3 H2O (R10685, EC 2.4.2.60). Catalysed by cysteine-dependent adenosine diphosphate thiazole synthase: 123202328, 123225908.
2) ADP-5-ethyl-4-methylthiazole-2-carboxylate <=> 2-(2-Carboxy-4-methylthiazol-5-yl)ethyl phosphate. Reaction R10711. No gene is listed for this step.
3) New starting compound: Aminoimidazole ribotide <=> 4-Amino-2-methyl-5-(phosphooxymethyl)pyrimidine. Aminoimidazole ribotide + S-Adenosyl-L-methionine <=> 4-Amino-2-methyl-5-(phosphooxymethyl)pyrimidine + 5'-Deoxyadenosine + L-Methionine + Formate + CO (R03472, EC 4.1.99.17). Catalysed by phosphomethylpyrimidine synthase: 123208827.
4) 4-Amino-2-methyl-5-(phosphooxymethyl)pyrimidine <=> 4-Amino-5-hydroxymethyl-2-methylpyrimidine diphosphate. ATP + 4-Amino-2-methyl-5-(phosphooxymethyl)pyrimidine <=> ADP + 4-Amino-5-hydroxymethyl-2-methylpyrimidine diphosphate (R04509, EC 2.7.4.7). Catalysed by hydroxymethylpyrimidine kinase / phosphomethylpyrimidine kinase / thiamine-phosphate diphosphorylase: 123214960.
5) 4-Amino-5-hydroxymethyl-2-methylpyrimidine diphosphate + 2-(2-Carboxy-4-methylthiazol-5-yl)ethyl phosphate <=> Thiamin monophosphate. 4-Amino-5-hydroxymethyl-2-methylpyrimidine diphosphate + 2-(2-Carboxy-4-methylthiazol-5-yl)ethyl phosphate <=> Thiamin monophosphate + Diphosphate + CO2 (R10712, EC 2.5.1.3). Catalysed by hydroxymethylpyrimidine kinase / phosphomethylpyrimidine kinase / thiamine-phosphate diphosphorylase: 123214960.
6) Thiamin monophosphate <=> Thiamine. Thiamin monophosphate + H2O <=> Thiamine + Orthophosphate (R02135, EC 3.1.3.100). Catalysed by ribosome biogenesis GTPase / thiamine phosphate phosphatase: 123216474; thiamine phosphate phosphatase / amino-HMP aminohydrolase: 123209668, 123216007, 123221313, 123224182.
7) Thiamine <=> Thiamin diphosphate. ATP + Thiamine <=> AMP + Thiamin diphosphate (R00619, EC 2.7.6.2). Catalysed by thiamine pyrophosphokinase: 123215566, 123223547.

Reaction sequence 39
1) IMP <=> Xanthosine 5'-phosphate. IMP + NAD+ + H2O <=> Xanthosine 5'-phosphate + NADH + H+ (R01130, EC 1.1.1.205). Catalysed by IMP dehydrogenase: 123197854, 123226521.
2) Xanthosine 5'-phosphate <=> GMP. ATP + Xanthosine 5'-phosphate + Ammonia <=> AMP + Diphosphate + GMP (R01230, EC 6.3.5.2). Catalysed by GMP synthase (glutamine-hydrolysing): 123204431, 123209948. Alternatively: ATP + Xanthosine 5'-phosphate + L-Glutamine + H2O <=> AMP + Diphosphate + GMP + L-Glutamate (R01231, EC 6.3.5.2). Catalysed by GMP synthase (glutamine-hydrolysing): 123204431, 123209948.
3) GMP <=> GDP. ATP + GMP <=> ADP + GDP (R00332, EC 2.7.4.8). Catalysed by guanylate kinase: 123197790, 123221232, 123226062.
4) GDP <=> GTP. ATP + GDP <=> ADP + GTP (R00330, EC 2.7.4.6). Catalysed by nucleoside-diphosphate kinase: 123204616, 123211236, 123215415, 123223936.

Reaction sequence 40
1) UMP <=> UDP. ATP + UMP <=> ADP + UDP (R00158, EC 2.7.4.14, 2.7.4.22). Catalysed by uridylate kinase: 123198644; UMP-CMP kinase: 123215764, 123225785, 123226349.
2) UDP <=> UTP. ATP + UDP <=> ADP + UTP (R00156, EC 2.7.4.6). Catalysed by nucleoside-diphosphate kinase: 123204616, 123211236, 123215415, 123223936.
3) UTP <=> CTP. ATP + UTP + Ammonia <=> ADP + Orthophosphate + CTP (R00571, EC 6.3.4.2). Catalysed by CTP synthase: 123198144, 123207297, 123207522, 123216894, 123219106, 123223099, 123226074, 123228401. Alternatively: ATP + UTP + L-Glutamine + H2O <=> ADP + Orthophosphate + CTP + L-Glutamate (R00573, EC 6.3.4.2). Catalysed by CTP synthase: 123198144, 123207297, 123207522, 123216894, 123219106, 123223099, 123226074, 123228401.
4) CTP <=> CDP. ATP + CDP <=> ADP + CTP (R00570, EC 2.7.4.6). Catalysed by nucleoside-diphosphate kinase: 123204616, 123211236, 123215415, 123223936.

Reaction sequence 41
1) L-Phenylalanine <=> trans-Cinnamate. Reaction R00697 (123192215, 123193566, 123201898, 123206701, 123206728, 123209119, 123224083, 123224091, 123225153, 123228411), as in step 1 of reaction sequence 7.
2) trans-Cinnamate <=> 4-Coumarate. Reaction R02253 (123200117, 123211848), as in step 2 of reaction sequence 7.
3) 4-Coumarate <=> p-Coumaroyl-CoA. Reaction R01616 (123194030, 123195564, 123195575, 123204716, 123205016, 123208859, 123209447, 123211264, 123212018, 123212452, 123213555, 123219449, 123222555), as in step 4 of reaction sequence 7.
4) p-Coumaroyl-CoA <=> Naringenin chalcone. p-Coumaroyl-CoA + 3 Malonyl-CoA <=> Naringenin chalcone + 4 CoA + 3 CO2 (R01613, EC 2.3.1.74). Catalysed by chalcone synthase: 123195779, 123196014, 123196898, 123203564, 123210196, 123210197, 123210199, 123210200, 123210201, 123210440, 123211678, 123211679, 123220371, 123221035, 123221036, 123221037, 123221038, 123221039, 123221040, 123221042, 123221909, 123222546, 123229290.
5) Naringenin chalcone <=> Naringenin. Naringenin <=> Naringenin chalcone (R02446, EC 5.5.1.6). Catalysed by chalcone isomerase: 123192628, 123192937, 123227022, 123227582.

Reaction sequence 42
1) L-Tyrosine <=> 3-(4-Hydroxyphenyl)pyruvate. L-Tyrosine + 2-Oxoglutarate <=> 3-(4-Hydroxyphenyl)pyruvate + L-Glutamate (R00734, EC 2.6.1.1, 2.6.1.5, 2.6.1.9). Catalysed by aspartate aminotransferase, chloroplastic: 123194583; tyrosine aminotransferase: 123195565, 123195581, 123195582, 123195583, 123195584, 123200913, 123219249; histidinol-phosphate aminotransferase: 123209468, 123224678; aspartate aminotransferase, cytoplasmic: 123194656, 123194659, 123195032; aspartate aminotransferase, mitochondrial: 123195546, 123229740; bifunctional aspartate aminotransferase and glutamate/aspartate-prephenate aminotransferase: 123199312, 123229657.
2) 3-(4-Hydroxyphenyl)pyruvate <=> Homogentisate. 3-(4-Hydroxyphenyl)pyruvate + Oxygen <=> Homogentisate + CO2 (R02521, EC 1.13.11.27). Catalysed by 4-hydroxyphenylpyruvate dioxygenase: 123222540.
3) Homogentisate <=> 4-Maleylacetoacetate. Homogentisate + Oxygen <=> 4-Maleylacetoacetate (R02519, EC 1.13.11.5). Catalysed by homogentisate 1,2-dioxygenase: 123195723, 123202176, 123206139.
4) 4-Maleylacetoacetate <=> 4-Fumarylacetoacetate (R03181, EC 5.2.1.2). Catalysed by maleylacetoacetate isomerase: 123214414, 123217250.
5) 4-Fumarylacetoacetate <=> Acetoacetate + Fumarate. Acetoacetate + Fumarate <=> 4-Fumarylacetoacetate + H2O (R01364, EC 3.7.1.2). Catalysed by fumarylacetoacetase: 123193010.

Reaction sequence 43
1) L-Aspartate <=> Iminoaspartate. L-Aspartate + Oxygen <=> Iminoaspartate + Hydrogen peroxide (R00481, EC 1.4.3.16). Catalysed by L-aspartate oxidase: 123196206, 123206021.
2) Iminoaspartate <=> Quinolinate. Quinolinate + 2 H2O + Orthophosphate <=> Iminoaspartate + Glycerone phosphate (R04292, EC 2.5.1.72). Catalysed by quinolinate synthase: 123211655, 123211656.
3) Quinolinate <=> Nicotinate D-ribonucleotide. Nicotinate D-ribonucleotide + Diphosphate + CO2 <=> Quinolinate + 5-Phospho-alpha-D-ribose 1-diphosphate (R03348, EC 2.4.2.19). Catalysed by nicotinate-nucleotide pyrophosphorylase (carboxylating): 123212773.

Name of this pathway: Metabolic pathways - Mangifera indica (mango)
KEGG pathway minc01100
